# Cardiolipin Biosynthesis CL(14:0/14:1(9Z)/18:1(9Z)/20:1(11Z)) (SMP0096368, PW097391)

Organism: Drosophila melanogaster
Category: Metabolite Pathway / Metabolic

## Steps
1. NADH + Dihydroxyacetone phosphate + Hydrogen Ion => NAD + Glycerol 3-phosphate; enzyme: Glycerol-3-phosphate dehydrogenase [NAD(+)], cytoplasmic (Gpdh)
2. Tetradecanoyl-CoA + Glycerol 3-phosphate => Coenzyme A + LPA(14:0/0:0); enzyme: BcDNA.GH07066 (mino)
3. LPA(14:0/0:0) + Myristoleoyl-CoA => Coenzyme A + PA(14:0/14:1(9Z)); enzyme: 1-acyl-sn-glycerol-3-phosphate acyltransferase (Agpat1)
4. Transport: PA(14:0/14:1(9Z)) [Mitochondrial Outer Membrane] => PA(14:0/14:1(9Z)) [Mitochondrial Inner Membrane]
5. PA(14:0/14:1(9Z)) + Cytidine triphosphate => CDP-DG(14:0/14:1(9Z)) + Pyrophosphate; enzyme: Phosphatidate cytidylyltransferase (CdsA-RA); EC 2.7.7.41
6. CDP-DG(14:0/14:1(9Z)) + Glycerol 3-phosphate => Cytidine monophosphate + PGP(14:0/14:1(9Z)); enzyme: CDP-diacylglycerol--glycerol-3-phosphate 3-phosphatidyltransferase (PL D); EC 2.7.8.5
7. Water + PGP(14:0/14:1(9Z)) => PG(14:0/14:1(9Z)) + Phosphate; enzyme: Phosphatidylglycerophosphatase and protein-tyrosine phosphatase 1 (PTPMT1)
8. CDP-DG(18:1(9Z)/20:1(11Z)) + PG(14:0/14:1(9Z)) => Cytidine monophosphate + CL(14:0/14:1(9Z)/18:1(9Z)/20:1(11Z)); enzyme: Probable cardiolipin synthase (CMP-forming) (CLS)

## Linked pathways
Glycolysis via Dihydroxyacetone phosphate

## Proteins
Phosphatidate cytidylyltransferase (CdsA-RA, B6IDT4); BcDNA.GH07066 (mino, Q9Y137); 1-acyl-sn-glycerol-3-phosphate acyltransferase (Agpat1, Q9VYJ4); Glycerol-3-phosphate dehydrogenase [NAD(+)], cytoplasmic (Gpdh, Q9VML0); CDP-diacylglycerol--glycerol-3-phosphate 3-phosphatidyltransferase (PL D, Q9VE36); Phosphatidylglycerophosphatase and protein-tyrosine phosphatase 1 (PTPMT1, Q9VCI6); Probable cardiolipin synthase (CMP-forming) (CLS, Q9VBN4)

## Metabolites
CDP-DG(14:0/14:1(9Z)); CDP-DG(18:1(9Z)/20:1(11Z)); CL(14:0/14:1(9Z)/18:1(9Z)/20:1(11Z)); Coenzyme A; Cytidine monophosphate; Cytidine triphosphate; Dihydroxyacetone phosphate; Glycerol 3-phosphate; Hydrogen Ion; LPA(14:0/0:0); Myristoleoyl-CoA; NAD; NADH; PA(14:0/14:1(9Z)); PG(14:0/14:1(9Z)); PGP(14:0/14:1(9Z)); Phosphate; Pyrophosphate; Tetradecanoyl-CoA; Water

## Summary
Cardiolipin (CL) is an important component of the inner mitochondrial membrane where it constitutes about 20% of the total lipid composition. It is essential for the optimal function of numerous enzymes that are involved in mitochondrial energy metabolism (Wikipedia). Cardiolipin biosynthesis occurs mainly in the mitochondria, but there also exists an alternative synthesis route for CDP-diacylglycerol that takes place in the endoplasmic reticulum. This second route may supplement this pathway. All membrane-localized enzymes are coloured dark green in the image. First, dihydroxyacetone phosphate (or glycerone phosphate) from glycolysis is used by the cytosolic enzyme glycerol-3-phosphate dehydrogenase [NAD(+)] to synthesize sn-glycerol 3-phosphate. Second, the mitochondrial outer membrane enzyme glycerol-3-phosphate acyltransferase esterifies an acyl-group to the sn-1 position of sn-glycerol 3-phosphate to form 1-acyl-sn-glycerol 3-phosphate (lysophosphatidic acid or LPA). Third, the enzyme 1-acyl-sn-glycerol-3-phosphate acyltransferase converts LPA into phosphatidic acid (PA or 1,2-diacyl-sn-glycerol 3-phosphate) by esterifying an acyl-group to the sn-2 position of the glycerol backbone. PA is then transferred to the inner mitochondrial membrane to continue cardiolipin synthesis. Fourth, magnesium-dependent phosphatidate cytidylyltransferase catalyzes the conversion of PA into CDP-diacylglycerol. Fifth, CDP-diacylglycerol--glycerol-3-phosphate 3-phosphatidyltransferase synthesizes phosphatidylglycerophosphate (PGP). Sixth, phosphatidylglycerophosphatase and protein-tyrosine phosphatase dephosphorylates PGP to form phosphatidylglycerol (PG). Last, cardiolipin synthase catalyzes the synthesis of cardiolipin by transferring a phosphatidyl group from a second CDP-diacylglycerol to PG. It requires a divalent metal cation cofactor.

## References
PMID 21676256, PMID 22409430, PMID 21985965, PMID 10731132, PMID 12537568, PMID 12537572